A KEGG organism pathway
Organism: Yersinia enterocolitica subsp. palearctica 105.5R(r) (serotype:O:9) (Prokaryotes > Bacteria > Enterobacteria > Yersinia)
Genes are placed on KEGG's reference pathway by orthology. The organism may not use every step.

## Reactions
* UDP-glucose => UDP-glucuronate. UDP-glucose + H2O + 2 NAD+ <=> UDP-glucuronate + 2 NADH + 2 H+ (R00286, EC 1.1.1.22). Catalysed by UDPglucose 6-dehydrogenase: YE105_C2285.
* Ascorbate => L-Ascorbate 6-phosphate. Protein N(pi)-phospho-L-histidine + Ascorbate <=> Protein histidine + L-Ascorbate 6-phosphate (R07671, EC 2.7.1.194). Catalysed by ascorbate PTS system EIIA or EIIAB component: YE105_C2778; ascorbate PTS system EIIB component: YE105_C2779; ascorbate PTS system EIIC component: YE105_C2780.
* L-Ribulose 5-phosphate <=> D-Xylulose 5-phosphate (R05850, EC 5.1.3.4). Catalysed by L-ribulose-5-phosphate 4-epimerase: YE105_C2231.

## Compounds on the reference map, across all species
Pyruvate; 2-Oxoglutarate; UDP-glucose; Ascorbate; GDP-mannose; myo-Inositol; UDP-glucuronate; D-Glucuronate; D-Arabinose; D-Xylulose 5-phosphate; L-Arabinose; D-Galacturonate; 2,5-Dioxopentanoate; L-Arabinonate; D-Tagaturonate; UDP-D-galacturonate; 3-Dehydro-L-gulonate; D-Arabinono-1,4-lactone; 5-Dehydro-4-deoxy-D-glucarate; 2-Dehydro-3-deoxy-L-arabinonate; L-Gulonate; D-Glucarate; D-Arabinonate; D-Galactarate; L-Gulono-1,4-lactone; Monodehydroascorbate; L-Ribulose 5-phosphate; L-Arabinono-1,4-lactone; L-Galactono-1,4-lactone; 2-Hydroxy-3-oxopropanoate; Threonate; L-Galactose; GDP-L-galactose; D-Glucuronolactone; beta-D-Glucuronoside; 3-Dehydro-L-threonate; L-xylo-Hexulonolactone; L-Xylulose 5-phosphate; 2-Dehydro-3-deoxy-D-xylonate; 2-Dehydro-3-deoxy-D-glucarate; 1-Phospho-alpha-D-galacturonate; (4R,5S)-4,5,6-Trihydroxy-2,3-dioxohexanoate; D-Glucuronate 1-phosphate; L-Xylonate; L-Lyxonate; Dehydroascorbate; Dehydro-D-arabinono-1,4-lactone; 3-Dehydro-L-gulonate 6-phosphate; L-Gulose; L-Gulose 1-phosphate; GDP-L-gulose; beta-L-Galactose 1-phosphate; L-Galactonate; L-Ascorbate 6-phosphate; D-Galactaro-1,5-lactone; D-Galactaro-1,4-lactone; L-Galactono-1,5-lactone

Name of this pathway: Ascorbate and aldarate metabolism - Yersinia enterocolitica subsp. palearctica 105.5R(r) (serotype:O:9)
KEGG pathway yep00053
Class: Metabolism > Carbohydrate metabolism

## Related pathways
* Citrate cycle (TCA cycle); Pentose and glucuronate interconversions; Fructose and mannose metabolism; Amino sugar and nucleotide sugar metabolism; Glyoxylate and dicarboxylate metabolism
